One subsystem of Path2Models BMID000000142395, a genome-scale metabolic model of Lactobacillus salivarius (strain CECT 5713): 18 reactions and 10 genes.
The model assigns no subsystems; reactions are grouped by the KEGG pathway of their KEGG reaction, so a group may be only a fragment of its pathway. Arrows are two-way because the pipeline did not curate directions.

reaction | equation | compartment | EC | gene rule | PMID
2-(Nomega-L-arginino)succinate arginine-lyase (fumarate-forming) | L-argininium(1+) + fumarate(2-) <-> (N(omega)-L-arginino)succinate(1-) | intracellular | 4.3.2.1 | HN6_00253 | -
L-Citrulline:L-aspartate ligase (AMP-forming) | H(+) + diphosphate(3-) + AMP + (N(omega)-L-arginino)succinate(1-) <-> L-citrulline zwitterion + ATP + L-aspartate(1-) | intracellular | 6.3.4.5 | HN6_00254 | -
L-Glutamate:ammonia ligase (ADP-forming) | H(+) + L-glutamine zwitterion + ADP + phosphate <-> NH4(+) + ATP + L-glutamate | intracellular | 6.3.1.2 | HN6_00501 | -
L-Glutamate:NADP+ oxidoreductase (deaminating) | H2O + NADP(+) + L-glutamate <-> H(+) + NH4(+) + 2-oxoglutarate + NADPH | intracellular | 1.4.1.13, 1.4.1.2, 1.4.1.3, 1.4.1.4 | HN6_01079 | -
L-glutamate:NAD+ oxidoreductase (deaminating) | H2O + NAD(+) + L-glutamate <-> H(+) + NADH(2-) + NH4(+) + 2-oxoglutarate | intracellular | 1.4.1.2, 1.4.1.3, 1.4.1.4 | HN6_01079 | -
L-erythro-4-hydroxyglutamate:2-oxoglutarate aminotransferase | 2-oxoglutarate + 4-hydroxy-L-glutamate(1-) <-> L-glutamate + D-4-hydroxy-2-oxoglutarate | intracellular | 2.6.1.1, 2.6.1.23 | HN6_01394 | -
D-Aspartate:2-oxoglutarate aminotransferase | 4-hydroxy-L-glutamate(1-) + oxaloacetate <-> D-4-hydroxy-2-oxoglutarate + D-aspartate(1-) | intracellular | 2.6.1.21 | HN6_01394 | -
ATP:L-glutamate 5-phosphotransferase | ATP + L-glutamate <-> L-gamma-glutamyl phosphate(2-) + ADP | intracellular | 2.7.2.11 | HN6_01355 | -
L-glutamate-5-semialdehyde:NADP+ 5-oxidoreductase (phosphorylating) | H(+) + L-gamma-glutamyl phosphate(2-) + NADPH <-> L-glutamic 5-semialdehyde zwitterion + NADP(+) + phosphate | intracellular | 1.2.1.41 | HN6_01354 | -
L-Proline:NADP+ 5-oxidoreductase | 2 H(+) + (S)-1-pyrroline-5-carboxylate + NADPH <-> L-proline + NADP(+) | intracellular | 1.5.1.2 | HN6_01041 | -
trans-4-Hydroxy-L-proline:NADP+ 5-oxidoreductase | H(+) + H(+) + NADPH + 1-pyrroline-3-hydroxy-5-carboxylate <-> NADP(+) + trans-4-hydroxy-L-proline zwitterion | intracellular | 1.5.1.12, 1.5.1.2 | HN6_01041 | -
trans-4-Hydroxy-L-proline:NAD+ 5-oxidoreductase | H(+) + H(+) + NADH(2-) + 1-pyrroline-3-hydroxy-5-carboxylate <-> NAD(+) + trans-4-hydroxy-L-proline zwitterion | intracellular | 1.5.1.12, 1.5.1.2 | HN6_01041 | -
trans-4-Hydroxy-L-proline:(acceptor) oxidoreductase | H(+) + FADH2 + 1-pyrroline-3-hydroxy-5-carboxylate <-> trans-4-hydroxy-L-proline zwitterion + FAD | intracellular | 1.5.-.-, 1.5.1.12, 1.5.99.8 | HN6_01041 | -
L-Proline:NAD+ 5-oxidoreductase | H(+) + H(+) + NADH(2-) + (S)-1-pyrroline-5-carboxylate <-> L-proline + NAD(+) | intracellular | 1.5.1.2, 1.5.99.8 | HN6_01041 | -
L-ornithine ammonia-lyase (cyclizing; L-proline-forming) | L-ornithinium(1+) <-> L-proline + NH4(+) | intracellular | 4.3.1.12 | HN6_01056 | -
L-Glutamine amidohydrolase | H2O + L-glutamine zwitterion <-> NH4(+) + L-glutamate | intracellular | 1.4.1.13, 1.4.7.1, 3.5.1.2, 3.5.1.38, 4.3.3.6, 6.3.5.4, 6.3.5.5 | HN6_00501 | -
L-proline:(acceptor) oxidoreductase | H(+) + AH2 + (S)-1-pyrroline-5-carboxylate <-> L-proline + an oxidized electron acceptor | intracellular | 1.5.99.8 | HN6_01041 | -
L-ornithine carboxy-lyase (putrescine-forming) | H(+) + L-ornithinium(1+) <-> putrescine + CO(2) | intracellular | 4.1.1.17 | HN6_00118 | -

Genes: HN6_00254, HN6_00253, HN6_01079, HN6_00501, HN6_01041, HN6_01394, HN6_00118, HN6_01355, HN6_01354, HN6_01056

Subsystem: Arginine and proline metabolism